# Metabolic pathways - Phaethon lepturus (White-tailed tropicbird) (part 4 of 12)
KEGG pathway plet01100
Organism: Phaethon lepturus (White-tailed tropicbird) (Eukaryotes > Animals > Birds > other Neoaves)
Projected from a reference pathway through KEGG orthologs, so not all of it need apply to this organism.

Bile acid biosynthesis, cholesterol => cholate/chenodeoxycholate (module M00104, partly present):
Step 4: 4-Cholesten-7alpha,12alpha-diol-3-one <=> 7alpha,12alpha-Dihydroxy-5beta-cholestan-3-one. 7alpha,12alpha-Dihydroxy-5beta-cholestan-3-one + NADP+ <=> 4-Cholesten-7alpha,12alpha-diol-3-one + NADPH + H+ (R04823, EC 1.3.1.3). Catalysed by 3-oxo-5-beta-steroid 4-dehydrogenase: AKR1D1 (104620912).
Step 5: 7alpha,12alpha-Dihydroxy-5beta-cholestan-3-one <=> 3alpha,7alpha,12alpha-Trihydroxy-5beta-cholestane. Reaction R04824 or R04825. No gene is listed for this step.
Step 6: 3alpha,7alpha,12alpha-Trihydroxy-5beta-cholestane <=> 3alpha,7alpha,12alpha,26-Tetrahydroxy-5beta-cholestane. 3alpha,7alpha,12alpha-Trihydroxy-5beta-cholestane + Oxygen + 2 H+ + 2 Reduced adrenal ferredoxin <=> 3alpha,7alpha,12alpha,26-Tetrahydroxy-5beta-cholestane + H2O + 2 Oxidized adrenal ferredoxin (R04807, EC 1.14.15.15). Catalysed by cholestanetriol 26-monooxygenase: 104625871.
Step 7: 3alpha,7alpha,12alpha,26-Tetrahydroxy-5beta-cholestane <=> 3alpha,7alpha,12alpha-Trihydroxy-5beta-cholestan-26-al (R08759, EC 1.14.15.15). Catalysed by cholestanetriol 26-monooxygenase: 104625871.
Step 8: 3alpha,7alpha,12alpha-Trihydroxy-5beta-cholestan-26-al <=> 3alpha,7alpha,12alpha-Trihydroxy-5beta-cholestanoate. 3alpha,7alpha,12alpha-Trihydroxy-5beta-cholestan-26-al + Oxygen + 2 H+ + 2 Reduced adrenal ferredoxin <=> 3alpha,7alpha,12alpha-Trihydroxy-5beta-cholestanoate + H2O + 2 Oxidized adrenal ferredoxin (R08761, EC 1.14.15.15). Catalysed by cholestanetriol 26-monooxygenase: 104625871.
Step 9: 3alpha,7alpha,12alpha-Trihydroxy-5beta-cholestanoate <=> (25R)-3alpha,7alpha,12alpha-Trihydroxy-5beta-cholestan-26-oyl-CoA. Reaction R08733. No gene is listed for this step.
Step 10: (25R)-3alpha,7alpha,12alpha-Trihydroxy-5beta-cholestan-26-oyl-CoA <=> (25S)-3alpha,7alpha,12alpha-Trihydroxy-5beta-cholestan-26-oyl-CoA (R08734, EC 5.1.99.4). Catalysed by alpha-methylacyl-CoA racemase: AMACR (104614516).
Step 11: (25S)-3alpha,7alpha,12alpha-Trihydroxy-5beta-cholestan-26-oyl-CoA <=> (24E)-3alpha,7alpha,12alpha-Trihydroxy-5beta-cholest-24-enoyl-CoA. (25S)-3alpha,7alpha,12alpha-Trihydroxy-5beta-cholestan-26-oyl-CoA + Acceptor <=> (24E)-3alpha,7alpha,12alpha-Trihydroxy-5beta-cholest-24-enoyl-CoA + Reduced acceptor (R08735, EC 1.17.99.3). Catalysed by 3alpha,7alpha,12alpha-trihydroxy-5beta-cholestanoyl-CoA 24-hydroxylase: ACOX2 (104628479).
Step 12: (24E)-3alpha,7alpha,12alpha-Trihydroxy-5beta-cholest-24-enoyl-CoA <=> (24R,25R)-3alpha,7alpha,12alpha,24-Tetrahydroxy-5beta-cholestanoyl-CoA. (24R,25R)-3alpha,7alpha,12alpha,24-Tetrahydroxy-5beta-cholestanoyl-CoA <=> (24E)-3alpha,7alpha,12alpha-Trihydroxy-5beta-cholest-24-enoyl-CoA + H2O (R04813, EC 4.2.1.107). Catalysed by (3R)-3-hydroxyacyl-CoA dehydrogenase / 3a,7a,12a-trihydroxy-5b-cholest-24-enoyl-CoA hydratase / enoyl-CoA hydratase 2: HSD17B4.
Step 13: (24R,25R)-3alpha,7alpha,12alpha,24-Tetrahydroxy-5beta-cholestanoyl-CoA <=> 3alpha,7alpha,12alpha-Trihydroxy-5beta-24-oxocholestanoyl-CoA. (24R,25R)-3alpha,7alpha,12alpha,24-Tetrahydroxy-5beta-cholestanoyl-CoA + NAD+ <=> 3alpha,7alpha,12alpha-Trihydroxy-5beta-24-oxocholestanoyl-CoA + NADH + H+ (R04812, EC 1.1.1.-). Catalysed by (3R)-3-hydroxyacyl-CoA dehydrogenase / 3a,7a,12a-trihydroxy-5b-cholest-24-enoyl-CoA hydratase / enoyl-CoA hydratase 2: HSD17B4.
Step 14: 3alpha,7alpha,12alpha-Trihydroxy-5beta-24-oxocholestanoyl-CoA <=> Choloyl-CoA. Reaction R03719. No gene is listed for this step.
Step 15: Choloyl-CoA <=> Cholic acid. Choloyl-CoA + H2O <=> Cholic acid + CoA (R07296, EC 3.1.2.27). Catalysed by acyl-CoA thioesterase 8: ACOT8 (104624498).
Step 16: From the product of step 2: 7alpha-Hydroxycholest-4-en-3-one <=> 7alpha-Hydroxy-5beta-cholestan-3-one. 7alpha-Hydroxy-5beta-cholestan-3-one + NADP+ <=> 7alpha-Hydroxycholest-4-en-3-one + NADPH + H+ (R04817, EC 1.3.1.3). Catalysed by 3-oxo-5-beta-steroid 4-dehydrogenase: AKR1D1.
Step 17: 7alpha-Hydroxy-5beta-cholestan-3-one <=> 3alpha,7alpha-Dihydroxy-5beta-cholestane. Reaction R04818 or R04819. No gene is listed for this step.
Step 18: 3alpha,7alpha-Dihydroxy-5beta-cholestane <=> 3alpha,7alpha,26-Trihydroxy-5beta-cholestane. 3alpha,7alpha-Dihydroxy-5beta-cholestane + Oxygen + 2 H+ + 2 Reduced adrenal ferredoxin <=> 3alpha,7alpha,26-Trihydroxy-5beta-cholestane + H2O + 2 Oxidized adrenal ferredoxin (R04806, EC 1.14.15.15). Catalysed by cholestanetriol 26-monooxygenase: 104625871.
Step 19: 3alpha,7alpha,26-Trihydroxy-5beta-cholestane <=> 3alpha,7alpha-Dihydroxy-5beta-cholestan-26-al (R08758, EC 1.14.15.15). Catalysed by cholestanetriol 26-monooxygenase: 104625871.
Step 20: 3alpha,7alpha-Dihydroxy-5beta-cholestan-26-al <=> 3alpha,7alpha-Dihydroxy-5beta-cholestanate. 3alpha,7alpha-Dihydroxy-5beta-cholestan-26-al + Oxygen + 2 H+ + 2 Reduced adrenal ferredoxin <=> 3alpha,7alpha-Dihydroxy-5beta-cholestanate + H2O + 2 Oxidized adrenal ferredoxin (R08760, EC 1.14.15.15). Catalysed by cholestanetriol 26-monooxygenase: 104625871.
Step 21: 3alpha,7alpha-Dihydroxy-5beta-cholestanate <=> (25R)-3alpha,7alpha-Dihydroxy-5beta-cholestanoyl-CoA. Reaction R08738. No gene is listed for this step.
Step 22: (25R)-3alpha,7alpha-Dihydroxy-5beta-cholestanoyl-CoA <=> (25S)-3alpha,7alpha-Dihydroxy-5beta-cholestanoyl-CoA (R08739, EC 5.1.99.4). Catalysed by alpha-methylacyl-CoA racemase: AMACR.
Step 23: (25S)-3alpha,7alpha-Dihydroxy-5beta-cholestanoyl-CoA <=> (24E)-3alpha,7alpha-Dihydroxy-5beta-cholest-24-enoyl-CoA. (25S)-3alpha,7alpha-Dihydroxy-5beta-cholestanoyl-CoA + Acceptor <=> (24E)-3alpha,7alpha-Dihydroxy-5beta-cholest-24-enoyl-CoA + Reduced acceptor (R08740, EC 1.17.99.3). Catalysed by 3alpha,7alpha,12alpha-trihydroxy-5beta-cholestanoyl-CoA 24-hydroxylase: ACOX2.
Step 24: (24E)-3alpha,7alpha-Dihydroxy-5beta-cholest-24-enoyl-CoA <=> (24R,25R)-3alpha,7alpha,24-Trihydroxy-5beta-cholestanoyl-CoA. (24E)-3alpha,7alpha-Dihydroxy-5beta-cholest-24-enoyl-CoA + H2O <=> (24R,25R)-3alpha,7alpha,24-Trihydroxy-5beta-cholestanoyl-CoA (R04809, EC 4.2.1.107). Catalysed by (3R)-3-hydroxyacyl-CoA dehydrogenase / 3a,7a,12a-trihydroxy-5b-cholest-24-enoyl-CoA hydratase / enoyl-CoA hydratase 2: HSD17B4.
Step 25: (24R,25R)-3alpha,7alpha,24-Trihydroxy-5beta-cholestanoyl-CoA <=> 3alpha,7alpha-Dihydroxy-5beta-24-oxocholestanoyl-CoA. (24R,25R)-3alpha,7alpha,24-Trihydroxy-5beta-cholestanoyl-CoA + NAD+ <=> 3alpha,7alpha-Dihydroxy-5beta-24-oxocholestanoyl-CoA + NADH + H+ (R04810, EC 1.1.1.-). Catalysed by (3R)-3-hydroxyacyl-CoA dehydrogenase / 3a,7a,12a-trihydroxy-5b-cholest-24-enoyl-CoA hydratase / enoyl-CoA hydratase 2: HSD17B4.
Step 26: 3alpha,7alpha-Dihydroxy-5beta-24-oxocholestanoyl-CoA <=> Chenodeoxycholoyl-CoA. Reaction R04811. No gene is listed for this step.
Step 27: Chenodeoxycholoyl-CoA <=> Chenodeoxycholate. Chenodeoxycholate + CoA <=> Chenodeoxycholoyl-CoA + H2O (R03974, EC 3.1.2.27). Catalysed by acyl-CoA thioesterase 8: ACOT8.

Cholesterol biosynthesis, FPP => cholesterol (module M00101, partly present):
Step 1: trans,trans-Farnesyl diphosphate <=> Presqualene diphosphate. 2 trans,trans-Farnesyl diphosphate <=> Diphosphate + Presqualene diphosphate (R00702, EC 2.5.1.21). Catalysed by farnesyl-diphosphate farnesyltransferase: FDFT1 (104614294).
Step 2: Presqualene diphosphate <=> Squalene. Presqualene diphosphate + NADPH + H+ <=> Diphosphate + Squalene + NADP+ (R02872, EC 2.5.1.21). Catalysed by farnesyl-diphosphate farnesyltransferase: FDFT1.
Step 3: Squalene <=> (S)-2,3-Epoxysqualene. Squalene + Oxygen + [Reduced NADPH---hemoprotein reductase] <=> (S)-2,3-Epoxysqualene + [Oxidized NADPH---hemoprotein reductase] + H2O (R02874, EC 1.14.14.17). Catalysed by squalene monooxygenase: SQLE (104617099).
Step 4: (S)-2,3-Epoxysqualene <=> Lanosterol (R03199, EC 5.4.99.7). Catalysed by lanosterol synthase: LSS (104622881).
Step 5: Lanosterol <=> 4,4-Dimethyl-5alpha-cholesta-8,14,24-trien-3beta-ol. Lanosterol + 3 [Reduced NADPH---hemoprotein reductase] + 3 Oxygen <=> 4,4-Dimethyl-5alpha-cholesta-8,14,24-trien-3beta-ol + Formate + 3 [Oxidized NADPH---hemoprotein reductase] + 4 H2O (R05640, EC 1.14.14.154). Catalysed by sterol 14alpha-demethylase: 104627851.
Step 6: 4,4-Dimethyl-5alpha-cholesta-8,14,24-trien-3beta-ol <=> 14-Demethyllanosterol. 14-Demethyllanosterol + NADP+ <=> 4,4-Dimethyl-5alpha-cholesta-8,14,24-trien-3beta-ol + NADPH + H+ (R05639, EC 1.3.1.70). Catalysed by Delta14-sterol reductase (lamin-B receptor): LBR (104613644).
Step 7: 14-Demethyllanosterol <=> 4alpha-Methylzymosterol-4-carboxylate. 14-Demethyllanosterol + 6 Ferrocytochrome b5 + 3 Oxygen + 6 H+ <=> 4alpha-Methylzymosterol-4-carboxylate + 6 Ferricytochrome b5 + 4 H2O (R07509, EC 1.14.18.9). Catalysed by methylsterol monooxygenase: MSMO1 (104622098).
Step 8: 4alpha-Methylzymosterol-4-carboxylate <=> 3-Keto-4-methylzymosterol. 4alpha-Methylzymosterol-4-carboxylate + NADP+ <=> 3-Keto-4-methylzymosterol + NADPH + H+ + CO2 (R07494, EC 1.1.1.170). Catalysed by sterol-4alpha-carboxylate 3-dehydrogenase (decarboxylating): NSDHL (104615169).
Step 9: 3-Keto-4-methylzymosterol <=> 4alpha-Methylzymosterol. 3-Keto-4-methylzymosterol + NADPH + H+ <=> 4alpha-Methylzymosterol + NADP+ (R07495, EC 1.1.1.270). Catalysed by 17beta-estradiol 17-dehydrogenase / 3beta-hydroxysteroid 3-dehydrogenase: HSD17B7 (104614462).
Step 10: 4alpha-Methylzymosterol <=> 4alpha-Carboxy-5alpha-cholesta-8,24-dien-3beta-ol. 4alpha-Methylzymosterol + 6 Ferrocytochrome b5 + 3 Oxygen + 6 H+ <=> 4alpha-Carboxy-5alpha-cholesta-8,24-dien-3beta-ol + 6 Ferricytochrome b5 + 4 H2O (R12403, EC 1.14.18.9). Catalysed by methylsterol monooxygenase: MSMO1.
Step 11: 4alpha-Carboxy-5alpha-cholesta-8,24-dien-3beta-ol <=> Zymosterone. 4alpha-Carboxy-5alpha-cholesta-8,24-dien-3beta-ol + NADP+ <=> Zymosterone + NADPH + H+ + CO2 (R12404, EC 1.1.1.170). Catalysed by sterol-4alpha-carboxylate 3-dehydrogenase (decarboxylating): NSDHL.
Step 12: Zymosterone <=> Zymosterol. Zymosterone + NADPH + H+ <=> Zymosterol + NADP+ (R12405, EC 1.1.1.270). Catalysed by 17beta-estradiol 17-dehydrogenase / 3beta-hydroxysteroid 3-dehydrogenase: HSD17B7.
Step 13: Zymosterol <=> 5alpha-Cholest-8-en-3beta-ol. Zymosterol + NADPH + H+ <=> 5alpha-Cholest-8-en-3beta-ol + NADP+ (R07498, EC 1.3.1.72). Catalysed by Delta24-sterol reductase: DHCR24 (104627324).
Step 14: 5alpha-Cholest-8-en-3beta-ol <=> Lathosterol. Reaction R03353. No gene is listed for this step.
Step 15: Lathosterol <=> 7-Dehydrocholesterol. Reaction R07215. No gene is listed for this step.
Step 16: 7-Dehydrocholesterol <=> Cholesterol. Cholesterol + NAD+ <=> 7-Dehydrocholesterol + NADH + H+ (R01451, EC 1.3.1.21). Catalysed by 7-dehydrocholesterol reductase: DHCR7 (104613994). Alternatively: Cholesterol + NADP+ <=> 7-Dehydrocholesterol + NADPH + H+ (R01456, EC 1.3.1.21). Catalysed by 7-dehydrocholesterol reductase: DHCR7.

Citrate cycle (TCA cycle, Krebs cycle) (module M00009, partly present):
Step 1: Acetyl-CoA + Oxaloacetate <=> Citrate. Reaction R00351. No gene is listed for this step.
Step 2: Citrate <=> Isocitrate. Citrate <=> cis-Aconitate + H2O (R01325, EC 4.2.1.3). Catalysed by aconitate hydratase: ACO2 (104614338), 104623102. Then: Isocitrate <=> cis-Aconitate + H2O (R01900, EC 4.2.1.3). Catalysed by aconitate hydratase: ACO2, 104623102. Alternatively: Citrate <=> Isocitrate (R01324, EC 4.2.1.3). Catalysed by aconitate hydratase: ACO2, 104623102.
Step 3: Isocitrate <=> 2-Oxoglutarate. Isocitrate + NADP+ <=> Oxalosuccinate + NADPH + H+ (R01899, EC 1.1.1.42). Catalysed by isocitrate dehydrogenase: IDH1 (104618172). Then: Oxalosuccinate <=> 2-Oxoglutarate + CO2 (R00268, EC 1.1.1.42). Catalysed by isocitrate dehydrogenase: IDH1. Alternatively: Isocitrate + NADP+ <=> 2-Oxoglutarate + CO2 + NADPH + H+ (R00267, EC 1.1.1.42). Catalysed by isocitrate dehydrogenase: IDH1. Alternatively: Isocitrate + NAD+ <=> 2-Oxoglutarate + CO2 + NADH + H+ (R00709, EC 1.1.1.41). Catalysed by isocitrate dehydrogenase (NAD+): IDH3B (104619264), IDH3A (104627323).
Step 4: 2-Oxoglutarate + Enzyme N6-(lipoyl)lysine => [Dihydrolipoyllysine-residue succinyltransferase] S-succinyldihydrolipoyllysine. Reaction R00621 (OGDHL), as in step 1 of module M00011. Then: Reaction R03316 (OGDHL), as in step 1 of module M00011. Alternatively: Reaction R01700 (OGDHL), as in step 1 of module M00011.
Step 5: [Dihydrolipoyllysine-residue succinyltransferase] S-succinyldihydrolipoyllysine => Succinyl-CoA + Enzyme N6-(dihydrolipoyl)lysine. Reaction R02570 (DLST), as in step 2 of module M00011.
Step 6: Enzyme N6-(dihydrolipoyl)lysine <=> Enzyme N6-(lipoyl)lysine. Reaction R07618 (DLD), as in step 3 of module M00011.
Step 7: Succinyl-CoA <=> Succinate. Reaction R00432 (SUCLG1, SUCLA2, SUCLG2), as in step 4 of module M00011. Alternatively: Reaction R00727 (SUCLG1, SUCLA2, SUCLG2), as in step 4 of module M00011.
Step 8: Succinate <=> Fumarate. Reaction R02164 (SDHA, SDHB, SDHC, SDHD), as in step 5 of module M00011.
Step 9: Fumarate <=> (S)-Malate. Reaction R01082 (FH), as in step 6 of module M00011.
Step 10: (S)-Malate <=> Oxaloacetate. Reaction R00342 (MDH1, MDH2), as in step 7 of module M00011.

De novo purine biosynthesis, PRPP + glutamine => IMP (module M00048, partly present):
Step 1: 5-Phospho-alpha-D-ribose 1-diphosphate + L-Glutamine <=> 5-Phosphoribosylamine. 5-Phosphoribosylamine + Diphosphate + L-Glutamate <=> L-Glutamine + 5-Phospho-alpha-D-ribose 1-diphosphate + H2O (R01072, EC 2.4.2.14). Catalysed by amidophosphoribosyltransferase: PPAT (104620933).
Step 2: 5-Phosphoribosylamine <=> 5'-Phosphoribosylglycinamide. ATP + 5-Phosphoribosylamine + Glycine <=> ADP + Orthophosphate + 5'-Phosphoribosylglycinamide (R04144, EC 6.3.4.13). Catalysed by phosphoribosylamine--glycine ligase / phosphoribosylglycinamide formyltransferase / phosphoribosylformylglycinamidine cyclo-ligase: GART (104625314), 104625315.
Step 3: 5'-Phosphoribosylglycinamide <=> 5'-Phosphoribosyl-N-formylglycinamide. 10-Formyltetrahydrofolate + 5'-Phosphoribosylglycinamide <=> Tetrahydrofolate + 5'-Phosphoribosyl-N-formylglycinamide (R04325, EC 2.1.2.2). Catalysed by phosphoribosylamine--glycine ligase / phosphoribosylglycinamide formyltransferase / phosphoribosylformylglycinamidine cyclo-ligase: GART, 104625315.
Step 4: 5'-Phosphoribosyl-N-formylglycinamide <=> 2-(Formamido)-N1-(5'-phosphoribosyl)acetamidine. Reaction R04463. No gene is listed for this step.
Step 5: 2-(Formamido)-N1-(5'-phosphoribosyl)acetamidine <=> Aminoimidazole ribotide. ATP + 2-(Formamido)-N1-(5'-phosphoribosyl)acetamidine <=> ADP + Orthophosphate + Aminoimidazole ribotide (R04208, EC 6.3.3.1). Catalysed by phosphoribosylamine--glycine ligase / phosphoribosylglycinamide formyltransferase / phosphoribosylformylglycinamidine cyclo-ligase: GART, 104625315.
Step 6: Aminoimidazole ribotide <=> 5-Carboxyamino-1-(5-phospho-D-ribosyl)imidazole. Reaction R07404. No gene is listed for this step.
Step 7: 5-Carboxyamino-1-(5-phospho-D-ribosyl)imidazole <=> 1-(5-Phospho-D-ribosyl)-5-amino-4-imidazolecarboxylate. Reaction R07405. No gene is listed for this step.
* Alternative to steps 6-7: Aminoimidazole ribotide <=> 1-(5-Phospho-D-ribosyl)-5-amino-4-imidazolecarboxylate. 1-(5-Phospho-D-ribosyl)-5-amino-4-imidazolecarboxylate <=> Aminoimidazole ribotide + CO2 (R04209, EC 4.1.1.21). Catalysed by phosphoribosylaminoimidazole carboxylase / phosphoribosylaminoimidazole-succinocarboxamide synthase: PAICS (104614437).
Step 8: 1-(5-Phospho-D-ribosyl)-5-amino-4-imidazolecarboxylate <=> 1-(5'-Phosphoribosyl)-5-amino-4-(N-succinocarboxamide)-imidazole. ATP + 1-(5-Phospho-D-ribosyl)-5-amino-4-imidazolecarboxylate + L-Aspartate <=> ADP + Orthophosphate + 1-(5'-Phosphoribosyl)-5-amino-4-(N-succinocarboxamide)-imidazole (R04591, EC 6.3.2.6). Catalysed by phosphoribosylaminoimidazole carboxylase / phosphoribosylaminoimidazole-succinocarboxamide synthase: PAICS.
Step 9: 1-(5'-Phosphoribosyl)-5-amino-4-(N-succinocarboxamide)-imidazole <=> 1-(5'-Phosphoribosyl)-5-amino-4-imidazolecarboxamide. 1-(5'-Phosphoribosyl)-5-amino-4-(N-succinocarboxamide)-imidazole <=> Fumarate + 1-(5'-Phosphoribosyl)-5-amino-4-imidazolecarboxamide (R04559, EC 4.3.2.2). Catalysed by adenylosuccinate lyase: ADSL.
Step 10: 1-(5'-Phosphoribosyl)-5-amino-4-imidazolecarboxamide <=> 1-(5'-Phosphoribosyl)-5-formamido-4-imidazolecarboxamide. 10-Formyltetrahydrofolate + 1-(5'-Phosphoribosyl)-5-amino-4-imidazolecarboxamide <=> Tetrahydrofolate + 1-(5'-Phosphoribosyl)-5-formamido-4-imidazolecarboxamide (R04560, EC 2.1.2.3). Catalysed by phosphoribosylaminoimidazolecarboxamide formyltransferase / IMP cyclohydrolase: ATIC (104618128).
Step 11: 1-(5'-Phosphoribosyl)-5-formamido-4-imidazolecarboxamide <=> IMP. IMP + H2O <=> 1-(5'-Phosphoribosyl)-5-formamido-4-imidazolecarboxamide (R01127, EC 3.5.4.10). Catalysed by phosphoribosylaminoimidazolecarboxamide formyltransferase / IMP cyclohydrolase: ATIC.

Leucine degradation, leucine => acetoacetate + acetyl-CoA (module M00036, partly present):
Step 1: L-Leucine <=> 4-Methyl-2-oxopentanoate. L-Leucine + 2-Oxoglutarate <=> 4-Methyl-2-oxopentanoate + L-Glutamate (R01090, EC 2.6.1.42). Catalysed by branched-chain amino acid aminotransferase: BCAT1 (104623913).
Step 2: 4-Methyl-2-oxopentanoate + Enzyme N6-(lipoyl)lysine => [Dihydrolipoyllysine-residue (2-methylpropanoyl)transferase] S-(3-methylbutanoyl)dihydrolipoyllysine. 4-Methyl-2-oxopentanoate + Thiamin diphosphate <=> 3-Methyl-1-hydroxybutyl-ThPP + CO2 (R07601, EC 1.2.4.4). Catalysed by 2-oxoisovalerate dehydrogenase E1 component subunit beta: BCKDHB (104623941). Then: 3-Methyl-1-hydroxybutyl-ThPP + Enzyme N6-(lipoyl)lysine <=> [Dihydrolipoyllysine-residue (2-methylpropanoyl)transferase] S-(3-methylbutanoyl)dihydrolipoyllysine + Thiamin diphosphate (R07602, EC 1.2.4.4). Catalysed by 2-oxoisovalerate dehydrogenase E1 component subunit beta: BCKDHB.
Step 3: [Dihydrolipoyllysine-residue (2-methylpropanoyl)transferase] S-(3-methylbutanoyl)dihydrolipoyllysine <=> 3-Methylbutanoyl-CoA + Enzyme N6-(dihydrolipoyl)lysine. 3-Methylbutanoyl-CoA + Enzyme N6-(dihydrolipoyl)lysine <=> CoA + [Dihydrolipoyllysine-residue (2-methylpropanoyl)transferase] S-(3-methylbutanoyl)dihydrolipoyllysine (R04097, EC 2.3.1.168). Catalysed by 2-oxoisovalerate dehydrogenase E2 component (dihydrolipoyl transacylase): DBT (104614532).
Step 4: Enzyme N6-(dihydrolipoyl)lysine <=> Enzyme N6-(lipoyl)lysine. Reaction R07618 (DLD), as in step 3 of module M00011.
Step 5: From the product of step 3: 3-Methylbutanoyl-CoA <=> 3-Methylcrotonyl-CoA. 3-Methylbutanoyl-CoA + FAD <=> 3-Methylcrotonyl-CoA + FADH2 (R04095, EC 1.3.8.4, 1.3.8.7). Catalysed by acyl-CoA dehydrogenase: 104615000, 104623289; isovaleryl-CoA dehydrogenase: IVD (104617363).
Step 6: 3-Methylcrotonyl-CoA <=> 3-Methylglutaconyl-CoA. ATP + 3-Methylcrotonyl-CoA + HCO3- <=> ADP + Orthophosphate + 3-Methylglutaconyl-CoA (R04138, EC 6.4.1.4). Catalysed by 3-methylcrotonyl-CoA carboxylase alpha subunit: MCCC1 (104614708); 3-methylcrotonyl-CoA carboxylase beta subunit: MCCC2 (104617481), 104624628.
Step 7: 3-Methylglutaconyl-CoA <=> (S)-3-Hydroxy-3-methylglutaryl-CoA. (S)-3-Hydroxy-3-methylglutaryl-CoA <=> 3-Methylglutaconyl-CoA + H2O (R02085, EC 4.2.1.18). Catalysed by methylglutaconyl-CoA hydratase: AUH (104626374).
Step 8: (S)-3-Hydroxy-3-methylglutaryl-CoA <=> Acetoacetate. (S)-3-Hydroxy-3-methylglutaryl-CoA <=> Acetyl-CoA + Acetoacetate (R01360, EC 4.1.3.4). Catalysed by hydroxymethylglutaryl-CoA lyase: HMGCL (104613773), HMGCLL1 (104620199).

GPI-anchor biosynthesis, core oligosaccharide (module M00065, partly present):
Step 1: 1-Phosphatidyl-D-myo-inositol <=> (GlcNAc)1 (Ino-P)1. UDP-N-acetyl-D-glucosamine + 1-Phosphatidyl-D-myo-inositol <=> UDP + G00143 (R05916, EC 2.4.1.198). Catalysed by phosphatidylinositol N-acetylglucosaminyltransferase subunit A: PIGA (104628071); phosphatidylinositol N-acetylglucosaminyltransferase subunit H: PIGH (104628586); phosphatidylinositol N-acetylglucosaminyltransferase subunit C: PIGC (104618508); phosphatidylinositol N-acetylglucosaminyltransferase subunit Q: PIGQ (104627567); phosphatidylinositol N-acetylglucosaminyltransferase subunit P: PIGP (104625422); dolichol phosphate-mannose biosynthesis regulatory protein: DPM2 (104615657); phosphatidylinositol N-acetylglucosaminyltransferase subunit Y: PIGY (104627161).
Step 2: (GlcNAc)1 (Ino-P)1 <=> (GlcN)1 (Ino-P)1. G00143 + H2O <=> G00144 + Acetate (R05917, EC 3.5.1.89). Catalysed by N-acetylglucosaminylphosphatidylinositol deacetylase: PIGL (104628814).
Step 3: (GlcN)1 (Ino-P)1 <=> (GlcN)1 (Ino(acyl)-P)1. G00144 + Palmitoyl-CoA <=> G00145 + CoA (R05918, EC 2.3.-.-). Catalysed by glucosaminylphosphatidylinositol acyltransferase: PIGW (104613559).
Step 4: (GlcN)1 (Ino(acyl)-P)1 <=> (GlcN)1 (Ino(acyl)-P)1 (Man)1. Dolichyl phosphate D-mannose + G00145 <=> Dolichyl phosphate + G00146 (R05919, EC 2.4.1.-). Catalysed by GPI mannosyltransferase 1 subunit M: PIGM (104613747); GPI mannosyltransferase 1 subunit X: PIGX (104615127).
Step 5: (GlcN)1 (Ino(acyl)-P)1 (Man)1 <=> (GlcN)1 (Ino(acyl)-P)1 (Man)2. G00146 + Dolichyl phosphate D-mannose <=> G13128 + Dolichyl phosphate (R12350, EC 2.4.1.-). Catalysed by GPI mannosyltransferase 2: PIGV (104615548).
Step 6: (GlcN)1 (Ino(acyl)-P)1 (Man)2 <=> (GlcN)1 (Ino(acyl)-P)1 (Man)2 (EtN)1 (P)1. G13128 + Phosphatidylethanolamine <=> G00148 + 1,2-Diacyl-sn-glycerol (R12351, EC 2.7.-.-). Catalysed by GPI ethanolamine phosphate transferase 1: PIGN (104618461).
Step 7: (GlcN)1 (Ino(acyl)-P)1 (Man)2 (EtN)1 (P)1 <=> (GlcN)1 (Ino(acyl)-P)1 (Man)3 (EtN)1 (P)1. Dolichyl phosphate D-mannose + G00148 <=> Dolichyl phosphate + G00149 (R05922, EC 2.4.1.-). Catalysed by GPI mannosyltransferase 3: PIGB (104622510).
Step 8: (GlcN)1 (Ino(acyl)-P)1 (Man)3 (EtN)1 (P)1 <=> (GlcN)1 (Ino(acyl)-P)1 (Man)3 (EtN)2 (P)2. Phosphatidylethanolamine + G00149 <=> 1,2-Diacyl-sn-glycerol + G13044 (R08107, EC 2.7.-.-). Catalysed by GPI ethanolamine phosphate transferase 2/3 subunit F: 104615721; GPI ethanolamine phosphate transferase 3 subunit O: PIGO (104628761).
Step 9: (GlcN)1 (Ino(acyl)-P)1 (Man)3 (EtN)2 (P)2 <=> (GlcN)1 (Ino(acyl)-P)1 (Man)3 (EtN)3 (P)3. Phosphatidylethanolamine + G13044 <=> 1,2-Diacyl-sn-glycerol + G13152 (R12702, EC 2.7.-.-). Catalysed by GPI ethanolamine phosphate transferase 2/3 subunit F: 104615721.

O-glycan biosynthesis, mannose type (core M3) (module M00872, partly present):
Step 1: Dolichyl phosphate D-mannose + [Protein]-L-serine <=> (Man)1 (Ser/Thr)1. Dolichyl phosphate D-mannose + [Protein]-L-serine <=> Dolichyl phosphate + G13027 (R07620, EC 2.4.1.109). Catalysed by dolichyl-phosphate-mannose-protein mannosyltransferase: POMT1 (104619027).
Step 2: (Man)1 (Ser/Thr)1 <=> (GlcNAc)1 (Man)1 (Ser/Thr)1. UDP-N-acetyl-D-glucosamine + G13027 <=> UDP + G13087 (R11407, EC 2.4.1.312). Catalysed by protein O-mannose beta-1,4-N-acetylglucosaminyltransferase: POMGNT2 (104620293).
Step 3: (GlcNAc)1 (Man)1 (Ser/Thr)1 <=> O-mannose core M3. G13087 + UDP-N-acetyl-D-galactosamine <=> O-mannose core M3 + UDP (R12292, EC 2.4.1.313). Catalysed by beta-1,3-N-acetylgalactosaminyltransferase 2: B3GALNT2 (104624995).
Step 4: O-mannose core M3 <=> Phospho-core M3. O-mannose core M3 + ATP <=> Phospho-core M3 + ADP (R12293, EC 2.7.1.183). Catalysed by glycoprotein-mannosyl O6-kinase: POMK (104627328).
Step 5: New starting compound: CTP + D-Ribitol 5-phosphate <=> CDP-ribitol. CTP + D-Ribitol 5-phosphate <=> Diphosphate + CDP-ribitol (R02921, EC 2.7.7.40). Catalysed by D-ribitol-5-phosphate cytidylyltransferase: 104617788.
Step 6: CDP-ribitol + Phospho-core M3 <=> (GalNAc)1 (GlcNAc)1 (Man)1 (Rib-ol)1 (P)2 (Ser/Thr)1. Phospho-core M3 + CDP-ribitol <=> G13093 + CMP (R12294, EC 2.7.8.-). Catalysed by fukutin: FKTN (104616458).
Step 7: (GalNAc)1 (GlcNAc)1 (Man)1 (Rib-ol)1 (P)2 (Ser/Thr)1 <=> (GalNAc)1 (GlcNAc)1 (Man)1 (Rib-ol)2 (P)3 (Ser/Thr)1. Reaction R12295. No gene is listed for this step.
Step 8: (GalNAc)1 (GlcNAc)1 (Man)1 (Rib-ol)2 (P)3 (Ser/Thr)1 <=> (GalNAc)1 (GlcNAc)1 (Man)1 (Rib-ol)2 (Xyl)1 (P)3 (Ser/Thr)1. UDP-D-xylose + G13094 <=> UDP + G13095 (R12244, EC 2.4.2.61). Catalysed by alpha-dystroglycan beta1,4-xylosyltransferase: RXYLT1 (104615153).
Step 9: (GalNAc)1 (GlcNAc)1 (Man)1 (Rib-ol)2 (Xyl)1 (P)3 (Ser/Thr)1 <=> (GalNAc)1 (GlcA)1 (GlcNAc)1 (Man)1 (Rib-ol)2 (Xyl)1 (P)3 (Ser/Thr)1. Reaction R12296. No gene is listed for this step.
Step 10: (GalNAc)1 (GlcA)1 (GlcNAc)1 (Man)1 (Rib-ol)2 (Xyl)1 (P)3 (Ser/Thr)1 <=> (GalNAc)1 (GlcA)1 (GlcNAc)1 (Man)1 (Rib-ol)2 (Xyl)2 (P)3 (Ser/Thr)1. G13096 + UDP-D-xylose <=> G13097 + UDP (R12297, EC 2.4.2.-). Catalysed by glycosyltransferase-like protein LARGE: 104621520, LARGE2 (104624526).
Step 11: (GalNAc)1 (GlcA)1 (GlcNAc)1 (Man)1 (Rib-ol)2 (Xyl)2 (P)3 (Ser/Thr)1 <=> (GalNAc)1 (GlcA)2 (GlcNAc)1 (Man)1 (Rib-ol)2 (Xyl)2 (P)3 (Ser/Thr)1. G13097 + UDP-D-glucuronate <=> G13098 + UDP (R12298, EC 2.4.1.-). Catalysed by glycosyltransferase-like protein LARGE: 104621520, LARGE2.

Methionine salvage pathway (module M00034, partly present):
Step 1: L-Methionine <=> S-Adenosyl-L-methionine. Reaction R00177 (104613854, 104613893, 104614767, MAT2B), as in step 1 of module M00035.
Step 2: S-Adenosyl-L-methionine <=> S-Adenosylmethioninamine. S-Adenosyl-L-methionine + H+ <=> S-Adenosylmethioninamine + CO2 (R00178, EC 4.1.1.50). Catalysed by S-adenosylmethionine decarboxylase: AMD1 (104614854).
Step 3: S-Adenosylmethioninamine <=> 5'-Methylthioadenosine. S-Adenosylmethioninamine + Putrescine <=> 5'-Methylthioadenosine + Spermidine (R01920, EC 2.5.1.16). Catalysed by spermidine synthase: SRM (104624855).
Step 4: 5'-Methylthioadenosine <=> 5-Methylthio-D-ribose. Reaction R01401. No gene is listed for this step.
Step 5: 5-Methylthio-D-ribose <=> S-Methyl-5-thio-D-ribose 1-phosphate. Reaction R04143. No gene is listed for this step.
* Alternative to steps 4-5: 5'-Methylthioadenosine <=> S-Methyl-5-thio-D-ribose 1-phosphate. 5'-Methylthioadenosine + Orthophosphate <=> Adenine + S-Methyl-5-thio-D-ribose 1-phosphate (R01402, EC 2.4.2.28). Catalysed by 5'-methylthioadenosine phosphorylase: MTAP (104614996); purine-nucleoside/S-methyl-5'-thioadenosine phosphorylase / adenosine deaminase: LACC1.
Step 6: S-Methyl-5-thio-D-ribose 1-phosphate <=> S-Methyl-5-thio-D-ribulose 1-phosphate. Reaction R04420. No gene is listed for this step.
Step 7: S-Methyl-5-thio-D-ribulose 1-phosphate <=> 2,3-Diketo-5-methylthiopentyl-1-phosphate. S-Methyl-5-thio-D-ribulose 1-phosphate <=> 2,3-Diketo-5-methylthiopentyl-1-phosphate + H2O (R07392, EC 4.2.1.109). Catalysed by methylthioribulose-1-phosphate dehydratase: APIP (104620455).
Step 8: 2,3-Diketo-5-methylthiopentyl-1-phosphate <=> 2-Hydroxy-3-keto-5-methylthiopentenyl-1-phosphate. Reaction R07393. No gene is listed for this step.
Step 9: 2-Hydroxy-3-keto-5-methylthiopentenyl-1-phosphate <=> 1,2-Dihydroxy-5-(methylthio)pent-1-en-3-one. Reaction R07394. No gene is listed for this step.
* Alternative to steps 8-9: 2,3-Diketo-5-methylthiopentyl-1-phosphate <=> 1,2-Dihydroxy-5-(methylthio)pent-1-en-3-one. 2,3-Diketo-5-methylthiopentyl-1-phosphate + H2O <=> 1,2-Dihydroxy-5-(methylthio)pent-1-en-3-one + Orthophosphate (R07395, EC 3.1.3.77). Catalysed by enolase-phosphatase E1: ENOPH1 (104622233).
Step 10: 1,2-Dihydroxy-5-(methylthio)pent-1-en-3-one <=> 4-Methylthio-2-oxobutanoic acid. 1,2-Dihydroxy-5-(methylthio)pent-1-en-3-one + Oxygen <=> 4-Methylthio-2-oxobutanoic acid + Formate (R07364, EC 1.13.11.54). Catalysed by 1,2-dihydroxy-3-keto-5-methylthiopentene dioxygenase: ADI1 (104619291).
Step 11: 4-Methylthio-2-oxobutanoic acid <=> L-Methionine. 4-Methylthio-2-oxobutanoic acid + L-Glutamate <=> L-Methionine + 2-Oxoglutarate (R07396, EC 2.6.1.5). Catalysed by tyrosine aminotransferase: TAT.

Photorespiration (module M00532, partly present):
Step 1: D-Ribulose 1,5-bisphosphate <=> 2-Phosphoglycolate + 3-Phospho-D-glycerate. Reaction R03140. No gene is listed for this step.
Step 2: 2-Phosphoglycolate <=> Glycolate. Reaction R01334. No gene is listed for this step.
Step 3: Glycolate + Oxygen <=> Glyoxylate + Hydrogen peroxide (R00475, EC 1.1.3.15). Catalysed by (S)-2-hydroxy-acid oxidase: HAO2 (104617852), 104626716.
Step 4: Hydrogen peroxide => Oxygen. 2 Hydrogen peroxide <=> Oxygen + 2 H2O (R00009, EC 1.11.1.6). Catalysed by catalase: CAT (104619103).
Step 5: From the product of step 3: Glyoxylate + L-Glutamate <=> 2-Oxoglutarate + Glycine. Glycine + 2-Oxoglutarate <=> Glyoxylate + L-Glutamate (R00372, EC 2.6.1.44). Catalysed by alanine-glyoxylate transaminase / (R)-3-amino-2-methylpropionate-pyruvate transaminase: AGXT2 (104622320); alanine-glyoxylate transaminase / serine-glyoxylate transaminase / serine-pyruvate transaminase: AGXT (104618524).
* Alternative to step 5: Glyoxylate <=> Glycine. L-Alanine + Glyoxylate <=> Pyruvate + Glycine (R00369, EC 2.6.1.44). Catalysed by alanine-glyoxylate transaminase / (R)-3-amino-2-methylpropionate-pyruvate transaminase: AGXT2; alanine-glyoxylate transaminase / serine-glyoxylate transaminase / serine-pyruvate transaminase: AGXT.
Step 6: Glycine <=> L-Serine. Reaction R00945 (SHMT1, SHMT2), as in step 1 of module M00141.
Step 7: L-Serine + Glyoxylate <=> Hydroxypyruvate + Glycine (R00588, EC 2.6.1.45). Catalysed by alanine-glyoxylate transaminase / serine-glyoxylate transaminase / serine-pyruvate transaminase: AGXT.
Step 8: Hydroxypyruvate <=> D-Glycerate. D-Glycerate + NAD+ <=> Hydroxypyruvate + NADH + H+ (R01388, EC 1.1.1.81). Catalysed by glyoxylate/hydroxypyruvate reductase: GRHPR (104622081). Alternatively: D-Glycerate + NADP+ <=> Hydroxypyruvate + NADPH + H+ (R01392, EC 1.1.1.79, 1.1.1.81). Catalysed by glyoxylate/hydroxypyruvate reductase: GRHPR.
Step 9: D-Glycerate <=> 3-Phospho-D-glycerate. Reaction R01514. No gene is listed for this step.
Step 10: From the product of step 7: Glycine <=> Ammonia. Glycine + Tetrahydrofolate + NAD+ <=> 5,10-Methylenetetrahydrofolate + Ammonia + CO2 + NADH + H+ (R01221, EC 1.4.1.27). Catalysed by glycine cleavage system P protein (glycine dehydrogenase): GLDC (104622025); dihydrolipoyl dehydrogenase: DLD; glycine cleavage system H protein: GCSH (104625600).

Tetrahydrofolate biosynthesis, GTP => THF (module M00126, partly present):
Step 1: GTP <=> Formamidopyrimidine nucleoside triphosphate. Reaction R00428 (GCH1), as in step 1 of module M00842.
Step 2: Formamidopyrimidine nucleoside triphosphate <=> 2,5-Diaminopyrimidine nucleoside triphosphate. Reaction R05046 (GCH1), as in step 2 of module M00842.
Step 3: 2,5-Diaminopyrimidine nucleoside triphosphate <=> 2,5-Diamino-6-(5'-triphosphoryl-3',4'-trihydroxy-2'-oxopentyl)-amino-4-oxopyrimidine. Reaction R05048 (GCH1), as in step 3 of module M00842.
Step 4: 2,5-Diamino-6-(5'-triphosphoryl-3',4'-trihydroxy-2'-oxopentyl)-amino-4-oxopyrimidine <=> 7,8-Dihydroneopterin 3'-triphosphate. Reaction R04639 (GCH1), as in step 4 of module M00842.
Step 5: 7,8-Dihydroneopterin 3'-triphosphate <=> Dihydroneopterin phosphate. Reaction R04638. No gene is listed for this step.
